Fatty acid degradation in Thermoanaerobacter mathranii (strain DSM 11426 / CIP 108742 / A3)
Subsystem of Path2Models BMID000000141536, a genome-scale metabolic model of Thermoanaerobacter mathranii (strain DSM 11426 / CIP 108742 / A3). It holds 2 reactions and 2 genes.
The model assigns no subsystems; reactions are grouped by the KEGG pathway of their KEGG reaction, so a group may be only a fragment of its pathway. Arrows are two-way because the pipeline did not curate directions.

1. primary_alcohol:NAD+ oxidoreductase, EC 1.1.1.1, 1.1.1.71
   H(+) + NADH(2-) + aldehyde ⇌ NAD(+) + a primary alcohol  (intracellular)
   Genes: Tmath_2110
   KEGG R00623, R07326

2. Palmitate:CoA ligase (AMP-forming), EC 6.2.1.12, 6.2.1.3
   diphosphate(3-) + AMP + palmitoyl-CoA ⇌ palmitate + CoA + ATP  (intracellular)
   Genes: Tmath_1741
   KEGG R01280